Glycerophospholipid metabolism in Cutibacterium acnes HL059PA2 (part 2 of 2)
Subsystem of AGORA2 Cutibacterium acnes HL059PA2, a genome-scale metabolic model of Cutibacterium acnes HL059PA2, version 2.01. It holds 160 reactions and 67 genes.

- CTP + H+ + 1,2-ditetradec-7-enoyl-sn-glycerol 3-phosphate => CDP-1,2-ditetradec-7-enoylglycerol + Diphosphate in the cytosol. CDP-diacylglycerol synthetase (n-C14:1) (EC 2.7.7.41), encoded by HMPREF9590_RS06080 or WP_002516978.1. MetaNetX MNXR68649.
- 1-hexadecanoyl-sn-glycerol 3-phosphate + Palmitoyl-ACP (n-C16:0ACP) => acyl carrier protein + 1,2-dihexadecanoyl-sn-glycerol 3-phosphate in the cytosol. 1-hexadecanoyl-sn-glycerol 3-phosphate O-acyltransferase (n-C16:0) (EC 2.3.1.51), encoded by WP_002517791.1 or HMPREF9590_RS09720 or HMPREF9590_RS04690 or WP_014166978.1 or HMPREF9590_RS01680 or WP_002515236.1 or WP_002516470.1. MetaNetX MNXR81583.
- 1-hexadec-9-enoyl-sn-glycerol 3-phosphate + cis-hexadec-9-enoyl-[acyl-carrier protein] (n-C16:1) => acyl carrier protein + 1,2-dihexadec-9-enoyl-sn-glycerol 3-phosphate in the cytosol. 1-hexadec-7-enoyl-sn-glycerol 3-phosphate O-acyltransferase (n-C16:1) (EC 2.3.1.51), encoded by WP_002515236.1 or WP_002516470.1 or HMPREF9590_RS04690 or WP_014166978.1 or HMPREF9590_RS01680 or HMPREF9590_RS09720 or WP_002517791.1. MetaNetX MNXR81585.
- CTP + H+ + 1,2-dihexadec-9-enoyl-sn-glycerol 3-phosphate => CDP-1,2-dihexadec-9-enoylglycerol + Diphosphate in the cytosol. CDP-diacylglycerol synthetase (n-C16:1) (EC 2.7.7.41), encoded by WP_002516978.1 or HMPREF9590_RS06080. MetaNetX MNXR68652.
- 1-octadec-11-enoyl-sn-glycerol 3-phosphate + cis-octadec-11-enoyl-[acyl-carrier protein] (n-C18:1) => acyl carrier protein + 1,2-dioctadec-11-enoyl-sn-glycerol 3-phosphate in the cytosol. 1-octadec-7-enoyl-sn-glycerol 3-phosphate O-acyltransferase (n-C18:1) (EC 2.3.1.51), encoded by WP_002515236.1 or WP_002516470.1 or HMPREF9590_RS04690 or WP_014166978.1 or HMPREF9590_RS01680 or HMPREF9590_RS09720 or WP_002517791.1. MetaNetX MNXR81588.
- CTP + H+ + 1,2-dioctadec-11-enoyl-sn-glycerol 3-phosphate => CDP-1,2-dioctadec-11-enoylglycerol + Diphosphate in the cytosol. CDP-diacylglycerol synthetase (n-C18:1) (EC 2.7.7.41), encoded by HMPREF9590_RS06080 or WP_002516978.1. MetaNetX MNXR68654.
- N-Acyl-L-amino acid + H2O <=> R total + H+ + L-2-Amino acid in the cytosol. N-Acyl-L-amino-acid amidohydrolase, encoded by WP_002525091.1.
- D-Galactosyldiacylglycerol + 2 H2O <=> Galactosylglycerol + 2 R total + 2 H+ in the cytosol. 1,2-Diacyl-3-beta-D-galactosyl-sn-glycerol acylhydrolase, encoded by WP_002517648.1 or WP_002519630.1 or WP_002518214.1.
- ATP + CoA + Pimelate => AMP + Pimeloyl-CoA + Diphosphate in the cytosol. 6-carboxyhexanoate-CoA ligase (EC 6.2.1.14), no gene assigned. MetaNetX MNXR1141.
- 1,2-Diacyl-sn-glycerol (didodecanoyl, n-C12:0) + ATP => ADP + H+ + 1,2-didodecanoyl-sn-glycerol 3-phosphate in the cytosol. diacylglycerol kinase (n-C12:0) (EC 2.7.1.107), encoded by WP_002515033.1 or WP_002522165.1. MetaNetX MNXR94179.
- 1,2-Diacyl-sn-glycerol (ditetradecanoyl, n-C14:0) + ATP => ADP + H+ + 1,2-ditetradecanoyl-sn-glycerol 3-phosphate in the cytosol. diacylglycerol kinase (n-C14:0) (EC 2.7.1.107), encoded by WP_002522165.1 or WP_002515033.1. MetaNetX MNXR94180.
- 1,2-Diacyl-sn-glycerol (ditetradec-7-enoyl, n-C14:1) + ATP => ADP + H+ + 1,2-ditetradec-7-enoyl-sn-glycerol 3-phosphate in the cytosol. diacylglycerol kinase (n-C14:1) (EC 2.7.1.107), encoded by WP_002522165.1 or WP_002515033.1. MetaNetX MNXR94181.
- 1,2-Diacyl-sn-glycerol (dihexadecanoyl, n-C16:0) + ATP => ADP + H+ + 1,2-dihexadecanoyl-sn-glycerol 3-phosphate in the cytosol. diacylglycerol kinase (n-C16:0) (EC 2.7.1.107), encoded by WP_002515033.1 or WP_002522165.1. MetaNetX MNXR82117.
- 1,2-Diacyl-sn-glycerol (dihexadec-9-enoyl, n-C16:1) + ATP => ADP + H+ + 1,2-dihexadec-9-enoyl-sn-glycerol 3-phosphate in the cytosol. diacylglycerol kinase (n-C16:1) (EC 2.7.1.107), encoded by WP_002522165.1 or WP_002515033.1. MetaNetX MNXR94182.
- 1,2-Diacyl-sn-glycerol (dioctadec-11-enoyl, n-C18:1) + ATP => ADP + H+ + 1,2-dioctadec-11-enoyl-sn-glycerol 3-phosphate in the cytosol. diacylglycerol kinase (n-C18:1) (EC 2.7.1.107), encoded by WP_002515033.1 or WP_002522165.1. MetaNetX MNXR94184.
- (2-Aminoethyl)phosphonate + CTP + H+ => CMP-2-aminoethylphosphonate + Diphosphate in the cytosol. Ethanolamine-Phosphate Cytidylyltransferase (EC 2.7.7.14), encoded by HMPREF9590_RS04170.
- sn-Glycero-3-phosphocholine + H2O => Choline + Glycerol 3-phosphate + H+ in the cytosol. Glycerophosphodiester Phosphodiesterase (Glycerophosphocholine) (EC 3.1.4.2, 3.1.4.46), encoded by HMPREF9590_RS00195 or WP_002517875.1 or WP_009640054.1 or WP_002520352.1 or HMPREF9590_RS02315. Rhea 16064; KEGG R01030; MetaNetX MNXR100410.
- Choline + NADP+ <=> betaine aldehyde + H+ + NADPH in the cytosol. Choline dehydrogenase (NADP), encoded by HMPREF9590_RS09515 or HMPREF9590_RS03070 or WP_002515577.1 or WP_002520084.1 or HMPREF9590_RS07080 or HMPREF9590_RS10830.
- cholesterol + Phosphatidylcholine => lysophosphatidylcholine + cholesterol ester in the cytosol. Phosphatidylcholine:Sterol O-Acyltransferase (EC 2.3.1.43), encoded by WP_002525155.1 or HMPREF9590_RS00075. Rhea 21207; KEGG R02114.
- 2-Acyl-Sn-Glycero-3-Phosphocholine <=> lysophosphatidylcholine in the cytosol. Lysolecithin 2,3-acylmutase, encoded by WP_002514806.1 or HMPREF9590_RS00355.
- 1,2-Dianteisopentadecanoyl-sn-glycerol + ATP => ADP + H+ + 1,2-dianteisopentadecanoyl-sn-glycerol 3-phosphate (12-methyl-tetradecanoyl, anteiso-C15) in the cytosol. anteisopentadecanoyl-Diacylglycerol kinase (EC 2.7.1.107), encoded by WP_002515033.1 or WP_002522165.1. MetaNetX MNXR28714.
- 1,2-Diisohexadecanoyl-sn-glycerol + ATP => ADP + H+ + 1,2-diisohexadecanoyl-sn-glycerol 3-phosphate (14-methyl-pentadecanoyl, iso-C16) in the cytosol. isohexadecanoyl-Diacylglycerol kinase (EC 2.7.1.107), encoded by WP_002522165.1 or WP_002515033.1. MetaNetX MNXR28715.
- 1,2-Diisopentadecanoyl-sn-glycerol + ATP => ADP + H+ + 1,2-diisopentadecanoyl-sn-glycerol 3-phosphate (13-methyl-tetradecanoyl, iso-C15) in the cytosol. isopentadecanoyl-Diacylglycerol kinase (EC 2.7.1.107), encoded by WP_002515033.1 or WP_002522165.1. MetaNetX MNXR28713.
- 1,2-Diisotetradecanoyl-sn-glycerol + ATP => ADP + H+ + 1,2-diisotetradecanoyl-sn-glycerol 3-phosphate (12-methyl-tridecanoyl, iso-C14) in the cytosol. isotetradecanoyl-Diacylglycerol kinase (EC 2.7.1.107), encoded by WP_002522165.1 or WP_002515033.1. MetaNetX MNXR28712.
- 1-acyl-sn-glycerol 3-phosphate(2-) + H2O => laurate + Glycerol 3-phosphate + H+ in the cytosol. Lysophospholipase L1 (2-acylglycerophosphotidate, n-C12:0) (EC 3.1.1.5), encoded by (HMPREF9590_RS05300 or WP_073860679.1 or HMPREF9590_RS05305 or WP_002518388.1 or WP_002515422.1 or HMPREF9590_RS01135) or (HMPREF9590_RS05600 or HMPREF9590_RS10365 or HMPREF9590_RS10360 or HMPREF9590_RS05605). MetaNetX MNXR3269.
- 1-tetradecanoyl-sn-glycerol 3-phosphate + H2O => Glycerol 3-phosphate + H+ + tetradecanoate (n-C14:0) in the cytosol. Lysophospholipase L1 (2-acylglycerophosphotidate, n-C14:0) (EC 3.1.1.5), encoded by (WP_073860679.1 or HMPREF9590_RS05300 or HMPREF9590_RS05305 or WP_002518388.1 or HMPREF9590_RS01135 or WP_002515422.1) or (HMPREF9590_RS05605 or HMPREF9590_RS10365 or HMPREF9590_RS10360 or HMPREF9590_RS05600). MetaNetX MNXR3270.
- 1-tetradec-7-enoyl-sn-glycerol 3-phosphate + H2O => Glycerol 3-phosphate + H+ + tetradecenoate (n-C14:1) in the cytosol. Lysophospholipase L1 (2-acylglycerophosphotidate, n-C14:1) (EC 3.1.1.5), encoded by (HMPREF9590_RS01135 or WP_002515422.1 or WP_002518388.1 or HMPREF9590_RS05305 or WP_073860679.1 or HMPREF9590_RS05300) or (HMPREF9590_RS05605 or HMPREF9590_RS05600 or HMPREF9590_RS10365 or HMPREF9590_RS10360). MetaNetX MNXR69333.
- 1-hexadecanoyl-sn-glycerol 3-phosphate + H2O => Glycerol 3-phosphate + H+ + Hexadecanoate (n-C16:0) in the cytosol. Lysophospholipase L1 (2-acylglycerophosphotidate, n-C16:0) (EC 3.1.1.5), encoded by (HMPREF9590_RS05300 or WP_073860679.1 or HMPREF9590_RS05305 or WP_002518388.1 or WP_002515422.1 or HMPREF9590_RS01135) or (HMPREF9590_RS05600 or HMPREF9590_RS10365 or HMPREF9590_RS10360 or HMPREF9590_RS05605). MetaNetX MNXR69334.
- 1-hexadec-9-enoyl-sn-glycerol 3-phosphate + H2O => Glycerol 3-phosphate + H+ + Hexadecenoate (n-C16:1) in the cytosol. Lysophospholipase L1 (2-acylglycerophosphotidate, n-C16:1) (EC 3.1.1.5), encoded by (HMPREF9590_RS05300 or WP_073860679.1 or HMPREF9590_RS05305 or WP_002518388.1 or WP_002515422.1 or HMPREF9590_RS01135) or (HMPREF9590_RS10365 or HMPREF9590_RS10360 or HMPREF9590_RS05600 or HMPREF9590_RS05605). MetaNetX MNXR80380.
- 1-octadec-11-enoyl-sn-glycerol 3-phosphate + H2O => Glycerol 3-phosphate + H+ + octadecenoate (n-C18:1) in the cytosol. Lysophospholipase L1 (2-acylglycerophosphotidate, n-C18:1) (EC 3.1.1.5), encoded by (HMPREF9590_RS05305 or HMPREF9590_RS05300 or WP_073860679.1 or WP_002515422.1 or HMPREF9590_RS01135 or WP_002518388.1) or (HMPREF9590_RS05605 or HMPREF9590_RS05600 or HMPREF9590_RS10365 or HMPREF9590_RS10360). MetaNetX MNXR69337.
- 1-Acyl-sn-glycero-3-phosphoethanolamine (n-C12:0) + H2O => laurate + sn-Glycero-3-phosphoethanolamine + H+ in the cytosol. Lysophospholipase L1 (2-acylglycerophosphoethanolamine, n-C12:0) (EC 3.1.1.5), encoded by (WP_002515422.1 or HMPREF9590_RS01135 or WP_002518388.1 or HMPREF9590_RS05305 or HMPREF9590_RS05300 or WP_073860679.1) or (HMPREF9590_RS05600 or HMPREF9590_RS10360 or HMPREF9590_RS10365 or HMPREF9590_RS05605). MetaNetX MNXR94194.
- sn-Glycero-3-phosphoethanolamine + H2O => Ethanolamine + Glycerol 3-phosphate + H+ in the cytosol. Glycerophosphodiester phosphodiesterase (Glycerophosphoethanolamine) (EC 3.1.4.46), encoded by HMPREF9590_RS02315 or WP_002520352.1 or WP_009640054.1 or WP_002517875.1 or HMPREF9590_RS00195. MetaNetX MNXR2803.
- 1-Acyl-sn-glycero-3-phosphoethanolamine (n-C14:0) + H2O => sn-Glycero-3-phosphoethanolamine + H+ + tetradecanoate (n-C14:0) in the cytosol. Lysophospholipase L1 (2-acylglycerophosphoethanolamine, n-C14:0) (EC 3.1.1.5), encoded by (WP_002518388.1 or WP_002515422.1 or HMPREF9590_RS01135 or HMPREF9590_RS05300 or WP_073860679.1 or HMPREF9590_RS05305) or (HMPREF9590_RS05605 or HMPREF9590_RS05600 or HMPREF9590_RS10360 or HMPREF9590_RS10365). MetaNetX MNXR3277.
- 1-Acyl-sn-glycero-3-phosphoethanolamine (n-C14:1) + H2O => sn-Glycero-3-phosphoethanolamine + H+ + tetradecenoate (n-C14:1) in the cytosol. Lysophospholipase L1 (2-acylglycerophosphoethanolamine, n-C14:1) (EC 3.1.1.5), encoded by (HMPREF9590_RS05300 or WP_073860679.1 or HMPREF9590_RS05305 or WP_002518388.1 or WP_002515422.1 or HMPREF9590_RS01135) or (HMPREF9590_RS05605 or HMPREF9590_RS05600 or HMPREF9590_RS10365 or HMPREF9590_RS10360). MetaNetX MNXR94195.
- 1-Acyl-sn-glycero-3-phosphoethanolamine (n-C16:0) + H2O => sn-Glycero-3-phosphoethanolamine + H+ + Hexadecanoate (n-C16:0) in the cytosol. Lysophospholipase L1 (2-acylglycerophosphoethanolamine, n-C16:0) (EC 3.1.1.5), encoded by (WP_002518388.1 or WP_002515422.1 or HMPREF9590_RS01135 or HMPREF9590_RS05300 or WP_073860679.1 or HMPREF9590_RS05305) or (HMPREF9590_RS05600 or HMPREF9590_RS10360 or HMPREF9590_RS10365 or HMPREF9590_RS05605). MetaNetX MNXR3279.
- 1-Acyl-sn-glycero-3-phosphoethanolamine (n-C16:1) + H2O => sn-Glycero-3-phosphoethanolamine + H+ + Hexadecenoate (n-C16:1) in the cytosol. Lysophospholipase L1 (2-acylglycerophosphoethanolamine, n-C16:1) (EC 3.1.1.5), encoded by (HMPREF9590_RS01135 or WP_002515422.1 or WP_002518388.1 or HMPREF9590_RS05305 or WP_073860679.1 or HMPREF9590_RS05300) or (HMPREF9590_RS05605 or HMPREF9590_RS10360 or HMPREF9590_RS10365 or HMPREF9590_RS05600). MetaNetX MNXR94196.
- 1-Acyl-sn-glycero-3-phosphoethanolamine (n-C18:0) + H2O => sn-Glycero-3-phosphoethanolamine + H+ + octadecanoate (n-C18:0) in the cytosol. Lysophospholipase L1 (2-acylglycerophosphoethanolamine, n-C18:0) (EC 3.1.1.5), encoded by (HMPREF9590_RS05305 or WP_073860679.1 or HMPREF9590_RS05300 or HMPREF9590_RS01135 or WP_002515422.1 or WP_002518388.1) or (HMPREF9590_RS05600 or HMPREF9590_RS10360 or HMPREF9590_RS10365 or HMPREF9590_RS05605). MetaNetX MNXR80382.
- 1-Acyl-sn-glycero-3-phosphoethanolamine (n-C18:1) + H2O => sn-Glycero-3-phosphoethanolamine + H+ + octadecenoate (n-C18:1) in the cytosol. Lysophospholipase L1 (2-acylglycerophosphoethanolamine, n-C18:1) (EC 3.1.1.5), encoded by (WP_002518388.1 or WP_002515422.1 or HMPREF9590_RS01135 or HMPREF9590_RS05300 or WP_073860679.1 or HMPREF9590_RS05305) or (HMPREF9590_RS05605 or HMPREF9590_RS10365 or HMPREF9590_RS10360 or HMPREF9590_RS05600). MetaNetX MNXR80383.
- 1-Acyl-sn-glycero-3-phosphoglycerol (n-C12:0) + H2O => laurate + Glycerophosphoglycerol + H+ in the cytosol. Lysophospholipase L1 (2-acylglycerophosphoglycerol, n-C12:0) (EC 3.1.1.5), encoded by (HMPREF9590_RS05300 or WP_073860679.1 or HMPREF9590_RS05305 or WP_002518388.1 or WP_002515422.1 or HMPREF9590_RS01135) or (HMPREF9590_RS05600 or HMPREF9590_RS10360 or HMPREF9590_RS10365 or HMPREF9590_RS05605). MetaNetX MNXR94197.
- Glycerophosphoglycerol + H2O => Glycerol 3-phosphate + Glycerol + H+ in the cytosol. Glycerophosphodiester phosphodiesterase (Glycerophosphoglycerol) (EC 3.1.4.46), encoded by WP_002517875.1 or HMPREF9590_RS00195 or HMPREF9590_RS02315 or WP_002520352.1 or WP_009640054.1. MetaNetX MNXR69183.
- 1-Acyl-sn-glycero-3-phosphoglycerol (n-C14:0) + H2O => Glycerophosphoglycerol + H+ + tetradecanoate (n-C14:0) in the cytosol. Lysophospholipase L1 (2-acylglycerophosphoglycerol, n-C14:0) (EC 3.1.1.5), encoded by (WP_073860679.1 or HMPREF9590_RS05300 or HMPREF9590_RS05305 or WP_002518388.1 or HMPREF9590_RS01135 or WP_002515422.1) or (HMPREF9590_RS05600 or HMPREF9590_RS10365 or HMPREF9590_RS10360 or HMPREF9590_RS05605). MetaNetX MNXR94198.
- 1-Acyl-sn-glycero-3-phosphoglycerol (n-C14:1) + H2O => Glycerophosphoglycerol + H+ + tetradecenoate (n-C14:1) in the cytosol. Lysophospholipase L1 (2-acylglycerophosphoglycerol, n-C14:1) (EC 3.1.1.5), encoded by (HMPREF9590_RS05300 or WP_073860679.1 or HMPREF9590_RS05305 or WP_002518388.1 or WP_002515422.1 or HMPREF9590_RS01135) or (HMPREF9590_RS05605 or HMPREF9590_RS05600 or HMPREF9590_RS10365 or HMPREF9590_RS10360). MetaNetX MNXR94199.
- 1-Acyl-sn-glycero-3-phosphoglycerol (n-C16:0) + H2O => Glycerophosphoglycerol + H+ + Hexadecanoate (n-C16:0) in the cytosol. Lysophospholipase L1 (2-acylglycerophosphoglycerol, n-C16:0) (EC 3.1.1.5), encoded by (WP_002518388.1 or HMPREF9590_RS01135 or WP_002515422.1 or WP_073860679.1 or HMPREF9590_RS05300 or HMPREF9590_RS05305) or (HMPREF9590_RS05605 or HMPREF9590_RS05600 or HMPREF9590_RS10365 or HMPREF9590_RS10360). MetaNetX MNXR94200.
- 1-Acyl-sn-glycero-3-phosphoglycerol (n-C16:1) + H2O => Glycerophosphoglycerol + H+ + Hexadecenoate (n-C16:1) in the cytosol. Lysophospholipase L1 (2-acylglycerophosphoglycerol, n-C16:1) (EC 3.1.1.5), encoded by (HMPREF9590_RS05305 or HMPREF9590_RS05300 or WP_073860679.1 or WP_002515422.1 or HMPREF9590_RS01135 or WP_002518388.1) or (HMPREF9590_RS05605 or HMPREF9590_RS05600 or HMPREF9590_RS10360 or HMPREF9590_RS10365). MetaNetX MNXR94201.
- 1-Acyl-sn-glycero-3-phosphoglycerol (n-C18:0) + H2O => Glycerophosphoglycerol + H+ + octadecanoate (n-C18:0) in the cytosol. Lysophospholipase L1 (2-acylglycerophosphoglycerol, n-C18:0) (EC 3.1.1.5), encoded by (WP_073860679.1 or HMPREF9590_RS05300 or HMPREF9590_RS05305 or WP_002518388.1 or HMPREF9590_RS01135 or WP_002515422.1) or (HMPREF9590_RS05605 or HMPREF9590_RS05600 or HMPREF9590_RS10360 or HMPREF9590_RS10365). MetaNetX MNXR94202.
- 1-Acyl-sn-glycero-3-phosphoglycerol (n-C18:1) + H2O => Glycerophosphoglycerol + H+ + octadecenoate (n-C18:1) in the cytosol. Lysophospholipase L1 (2-acylglycerophosphoglycerol, n-C18:1) (EC 3.1.1.5), encoded by (WP_002515422.1 or HMPREF9590_RS01135 or WP_002518388.1 or HMPREF9590_RS05305 or HMPREF9590_RS05300 or WP_073860679.1) or (HMPREF9590_RS05600 or HMPREF9590_RS10365 or HMPREF9590_RS10360 or HMPREF9590_RS05605). MetaNetX MNXR69346.
- 2-dodecanoyl-sn-glycerol 3-phosphate + H2O => laurate + Glycerol 3-phosphate + 2 H+ in the cytosol. Lysophospholipase L2 (2-acylglycerophosphotidate, n-C12:0) (EC 3.1.1.5), encoded by (WP_073860679.1 or HMPREF9590_RS05300 or HMPREF9590_RS05305 or WP_002518388.1 or HMPREF9590_RS01135 or WP_002515422.1) or (HMPREF9590_RS10360 or HMPREF9590_RS10365 or HMPREF9590_RS05600 or HMPREF9590_RS05605). MetaNetX MNXR69347.
- 2-tetradecanoyl-sn-glycerol 3-phosphate + H2O => Glycerol 3-phosphate + 2 H+ + tetradecanoate (n-C14:0) in the cytosol. Lysophospholipase L2 (2-acylglycerophosphotidate, n-C14:0) (EC 3.1.1.5), encoded by (WP_002518388.1 or WP_002515422.1 or HMPREF9590_RS01135 or HMPREF9590_RS05300 or WP_073860679.1 or HMPREF9590_RS05305) or (HMPREF9590_RS05600 or HMPREF9590_RS10360 or HMPREF9590_RS10365 or HMPREF9590_RS05605). MetaNetX MNXR69348.
- 2-tetradec-7-enoyl-sn-glycerol 3-phosphate + H2O => Glycerol 3-phosphate + 2 H+ + tetradecenoate (n-C14:1) in the cytosol. Lysophospholipase L2 (2-acylglycerophosphotidate, n-C14:1) (EC 3.1.1.5), encoded by (HMPREF9590_RS05305 or WP_073860679.1 or HMPREF9590_RS05300 or HMPREF9590_RS01135 or WP_002515422.1 or WP_002518388.1) or (HMPREF9590_RS10365 or HMPREF9590_RS10360 or HMPREF9590_RS05600 or HMPREF9590_RS05605). MetaNetX MNXR69349.
- 2-hexadecanoyl-sn-glycerol 3-phosphate + H2O => Glycerol 3-phosphate + 2 H+ + Hexadecanoate (n-C16:0) in the cytosol. Lysophospholipase L2 (2-acylglycerophosphotidate, n-C16:0) (EC 3.1.1.5), encoded by (HMPREF9590_RS05305 or HMPREF9590_RS05300 or WP_073860679.1 or WP_002515422.1 or HMPREF9590_RS01135 or WP_002518388.1) or (HMPREF9590_RS05605 or HMPREF9590_RS05600 or HMPREF9590_RS10360 or HMPREF9590_RS10365). MetaNetX MNXR83224.
- 2-hexadec-9-enoyl-sn-glycerol 3-phosphate + H2O => Glycerol 3-phosphate + 2 H+ + Hexadecenoate (n-C16:1) in the cytosol. Lysophospholipase L2 (2-acylglycerophosphotidate, n-C16:1) (EC 3.1.1.5), encoded by (WP_073860679.1 or HMPREF9590_RS05300 or HMPREF9590_RS05305 or WP_002518388.1 or HMPREF9590_RS01135 or WP_002515422.1) or (HMPREF9590_RS05605 or HMPREF9590_RS10360 or HMPREF9590_RS10365 or HMPREF9590_RS05600). MetaNetX MNXR80385.
- 2-octadecanoyl-sn-glycerol 3-phosphate + H2O => Glycerol 3-phosphate + 2 H+ + octadecanoate (n-C18:0) in the cytosol. Lysophospholipase L2 (2-acylglycerophosphotidate, n-C18:0) (EC 3.1.1.5), encoded by (HMPREF9590_RS05305 or HMPREF9590_RS05300 or WP_073860679.1 or WP_002515422.1 or HMPREF9590_RS01135 or WP_002518388.1) or (HMPREF9590_RS05600 or HMPREF9590_RS10365 or HMPREF9590_RS10360 or HMPREF9590_RS05605). MetaNetX MNXR83225.
- 2-octadec-11-enoyl-sn-glycerol 3-phosphate + H2O => Glycerol 3-phosphate + 2 H+ + octadecenoate (n-C18:1) in the cytosol. Lysophospholipase L2 (2-acylglycerophosphotidate, n-C18:1) (EC 3.1.1.5), encoded by (HMPREF9590_RS05305 or WP_073860679.1 or HMPREF9590_RS05300 or HMPREF9590_RS01135 or WP_002515422.1 or WP_002518388.1) or (HMPREF9590_RS05600 or HMPREF9590_RS10360 or HMPREF9590_RS10365 or HMPREF9590_RS05605). MetaNetX MNXR69352.
- 2-Acyl-sn-glycero-3-phosphoethanolamine (n-C12:0) + H2O => laurate + sn-Glycero-3-phosphoethanolamine + H+ in the cytosol. Lysophospholipase L2 (2-acylglycerophosphoethanolamine, n-C12:0) (EC 3.1.1.5), encoded by (WP_073860679.1 or HMPREF9590_RS05300 or HMPREF9590_RS05305 or WP_002518388.1 or HMPREF9590_RS01135 or WP_002515422.1) or (HMPREF9590_RS05605 or HMPREF9590_RS05600 or HMPREF9590_RS10365 or HMPREF9590_RS10360). MetaNetX MNXR94217.
- 2-Acyl-sn-glycero-3-phosphoethanolamine (n-C14:0) + H2O => sn-Glycero-3-phosphoethanolamine + H+ + tetradecanoate (n-C14:0) in the cytosol. Lysophospholipase L2 (2-acylglycerophosphoethanolamine, n-C14:0) (EC 3.1.1.5), encoded by (HMPREF9590_RS05300 or WP_073860679.1 or HMPREF9590_RS05305 or WP_002518388.1 or WP_002515422.1 or HMPREF9590_RS01135) or (HMPREF9590_RS05600 or HMPREF9590_RS10360 or HMPREF9590_RS10365 or HMPREF9590_RS05605). MetaNetX MNXR3312.
- 2-Acyl-sn-glycero-3-phosphoethanolamine (n-C14:1) + H2O => sn-Glycero-3-phosphoethanolamine + H+ + tetradecenoate (n-C14:1) in the cytosol. Lysophospholipase L2 (2-acylglycerophosphoethanolamine, n-C14:1) (EC 3.1.1.5), encoded by (HMPREF9590_RS05300 or WP_073860679.1 or HMPREF9590_RS05305 or WP_002518388.1 or WP_002515422.1 or HMPREF9590_RS01135) or (HMPREF9590_RS05600 or HMPREF9590_RS10365 or HMPREF9590_RS10360 or HMPREF9590_RS05605). MetaNetX MNXR94218.
- 2-Acyl-sn-glycero-3-phosphoethanolamine (n-C16:0) + H2O => sn-Glycero-3-phosphoethanolamine + H+ + Hexadecanoate (n-C16:0) in the cytosol. Lysophospholipase L2 (2-acylglycerophosphoethanolamine, n-C16:0) (EC 3.1.1.5), encoded by (HMPREF9590_RS05305 or HMPREF9590_RS05300 or WP_073860679.1 or WP_002515422.1 or HMPREF9590_RS01135 or WP_002518388.1) or (HMPREF9590_RS05605 or HMPREF9590_RS10360 or HMPREF9590_RS10365 or HMPREF9590_RS05600). MetaNetX MNXR69370.
- 2-Acyl-sn-glycero-3-phosphoethanolamine (n-C16:1) + H2O => sn-Glycero-3-phosphoethanolamine + H+ + Hexadecenoate (n-C16:1) in the cytosol. Lysophospholipase L2 (2-acylglycerophosphoethanolamine, n-C16:1) (EC 3.1.1.5), encoded by (HMPREF9590_RS05300 or WP_073860679.1 or HMPREF9590_RS05305 or WP_002518388.1 or WP_002515422.1 or HMPREF9590_RS01135) or (HMPREF9590_RS05605 or HMPREF9590_RS10360 or HMPREF9590_RS10365 or HMPREF9590_RS05600). MetaNetX MNXR94219.
- 2-Acyl-sn-glycero-3-phosphoethanolamine (n-C18:0) + H2O => sn-Glycero-3-phosphoethanolamine + H+ + octadecanoate (n-C18:0) in the cytosol. Lysophospholipase L2 (2-acylglycerophosphoethanolamine, n-C18:0) (EC 3.1.1.5), encoded by (WP_073860679.1 or HMPREF9590_RS05300 or HMPREF9590_RS05305 or WP_002518388.1 or HMPREF9590_RS01135 or WP_002515422.1) or (HMPREF9590_RS10365 or HMPREF9590_RS10360 or HMPREF9590_RS05600 or HMPREF9590_RS05605). MetaNetX MNXR69371.
- 2-Acyl-sn-glycero-3-phosphoethanolamine (n-C18:1) + H2O => sn-Glycero-3-phosphoethanolamine + H+ + octadecenoate (n-C18:1) in the cytosol. Lysophospholipase L2 (2-acylglycerophosphoethanolamine, n-C18:1) (EC 3.1.1.5), encoded by (WP_002518388.1 or HMPREF9590_RS01135 or WP_002515422.1 or WP_073860679.1 or HMPREF9590_RS05300 or HMPREF9590_RS05305) or (HMPREF9590_RS05600 or HMPREF9590_RS10365 or HMPREF9590_RS10360 or HMPREF9590_RS05605). MetaNetX MNXR94220.
- 2-Acyl-sn-glycero-3-phosphoglycerol (n-C12:0) + H2O => laurate + Glycerophosphoglycerol + H+ in the cytosol. Lysophospholipase L2 (2-acylglycerophosphoglycerol, n-C12:0) (EC 3.1.1.5), encoded by (WP_002515422.1 or HMPREF9590_RS01135 or WP_002518388.1 or HMPREF9590_RS05305 or HMPREF9590_RS05300 or WP_073860679.1) or (HMPREF9590_RS05600 or HMPREF9590_RS10365 or HMPREF9590_RS10360 or HMPREF9590_RS05605). MetaNetX MNXR94221.
- 2-Acyl-sn-glycero-3-phosphoglycerol (n-C14:0) + H2O => Glycerophosphoglycerol + H+ + tetradecanoate (n-C14:0) in the cytosol. Lysophospholipase L2 (2-acylglycerophosphoglycerol, n-C14:0) (EC 3.1.1.5), encoded by (WP_073860679.1 or HMPREF9590_RS05300 or HMPREF9590_RS05305 or WP_002518388.1 or HMPREF9590_RS01135 or WP_002515422.1) or (HMPREF9590_RS05605 or HMPREF9590_RS05600 or HMPREF9590_RS10360 or HMPREF9590_RS10365). MetaNetX MNXR94222.
- 2-Acyl-sn-glycero-3-phosphoglycerol (n-C14:1) + H2O => Glycerophosphoglycerol + H+ + tetradecenoate (n-C14:1) in the cytosol. Lysophospholipase L2 (2-acylglycerophosphoglycerol, n-C14:1) (EC 3.1.1.5), encoded by (WP_002518388.1 or WP_002515422.1 or HMPREF9590_RS01135 or HMPREF9590_RS05300 or WP_073860679.1 or HMPREF9590_RS05305) or (HMPREF9590_RS05605 or HMPREF9590_RS10360 or HMPREF9590_RS10365 or HMPREF9590_RS05600). MetaNetX MNXR94223.
- 2-Acyl-sn-glycero-3-phosphoglycerol (n-C16:0) + H2O => Glycerophosphoglycerol + H+ + Hexadecanoate (n-C16:0) in the cytosol. Lysophospholipase L2 (2-acylglycerophosphoglycerol, n-C16:0) (EC 3.1.1.5), encoded by (WP_002515422.1 or HMPREF9590_RS01135 or WP_002518388.1 or HMPREF9590_RS05305 or HMPREF9590_RS05300 or WP_073860679.1) or (HMPREF9590_RS05600 or HMPREF9590_RS10365 or HMPREF9590_RS10360 or HMPREF9590_RS05605). MetaNetX MNXR94224.
- 2-Acyl-sn-glycero-3-phosphoglycerol (n-C16:1) + H2O => Glycerophosphoglycerol + H+ + Hexadecenoate (n-C16:1) in the cytosol. Lysophospholipase L2 (2-acylglycerophosphoglycerol, n-C16:1) (EC 3.1.1.5), encoded by (WP_002518388.1 or WP_002515422.1 or HMPREF9590_RS01135 or HMPREF9590_RS05300 or WP_073860679.1 or HMPREF9590_RS05305) or (HMPREF9590_RS10360 or HMPREF9590_RS10365 or HMPREF9590_RS05600 or HMPREF9590_RS05605). MetaNetX MNXR94225.
- 2-Acyl-sn-glycero-3-phosphoglycerol (n-C18:0) + H2O => Glycerophosphoglycerol + H+ + octadecanoate (n-C18:0) in the cytosol. Lysophospholipase L2 (2-acylglycerophosphoglycerol, n-C18:0) (EC 3.1.1.5), encoded by (WP_002515422.1 or HMPREF9590_RS01135 or WP_002518388.1 or HMPREF9590_RS05305 or HMPREF9590_RS05300 or WP_073860679.1) or (HMPREF9590_RS05605 or HMPREF9590_RS10365 or HMPREF9590_RS10360 or HMPREF9590_RS05600). MetaNetX MNXR94226.
- 2-Acyl-sn-glycero-3-phosphoglycerol (n-C18:1) + H2O => Glycerophosphoglycerol + H+ + octadecenoate (n-C18:1) in the cytosol. Lysophospholipase L2 (2-acylglycerophosphoglycerol, n-C18:1) (EC 3.1.1.5), encoded by (WP_002515422.1 or HMPREF9590_RS01135 or WP_002518388.1 or HMPREF9590_RS05305 or HMPREF9590_RS05300 or WP_073860679.1) or (HMPREF9590_RS05605 or HMPREF9590_RS10360 or HMPREF9590_RS10365 or HMPREF9590_RS05600). MetaNetX MNXR94227.
- CTP + O-phosphonatoethanaminium(1-) + H+ => CDP-ethanolamine(1-) + Diphosphate in the cytosol. Phosphoethanolamine Cytidyltransferase (EC 2.7.7.14), encoded by HMPREF9590_RS04170. Rhea 24595; KEGG R02038; MetaNetX MNXR102498.
- 1-alkyl 2-acylglycerol + CDP-ethanolamine(1-) + H+ => 1-alkyl 2-acylglycerol 3-phosphoethanolamine + CMP + H2O in the cytosol. Alkyl Acylglycerol Phosphoethanolamine Transferase, encoded by HMPREF9590_RS04540 or WP_002520392.1.
- S-Adenosyl-L-methionine + O-phosphonatoethanaminium(1-) <=> N-methylethanolaminium phosphate(1-) + S-Adenosyl-L-homocysteine + H+ in the cytosol. S-Adenosyl-L-Methionine:Ethanolamine-Phosphate N-Methyltransferase (EC 2.1.1.103), encoded by WP_002515085.1. KEGG R02037; MetaNetX MNXR105345.
- N-methylethanolaminium phosphate(1-) + CTP + H+ <=> CDP-N-methylethanolamine + Diphosphate in the cytosol. CTP:N-methylethanolamine-phosphate cytidylyltransferase, encoded by WP_002517178.1 or HMPREF9590_RS08620.